AGORA2 Streptococcus mutans G123: Unassigned
Organism: Streptococcus mutans G123
4 reactions and 9 genes.

1. Oxaloacetate Decarboxylase (OAADC), EC 1.1.1.38, 1.1.1.40, 4.1.1.-, 4.1.1.3
   H+ + Oxaloacetate → CO2 + Pyruvate  (cytosol)
   Genes: SMU61_RS04760 or SMU61_RS04725 or SMU61_RS04730 or (WP_002277988.1 or SMU61_RS00390)
   KEGG R00219; MetaNetX MNXR102097

2. ATP:(R)-Glycerate 3-Phosphotransferase Ec:2.7.1.31 (r0339)
   ATP + D-glycerate → 3-Phospho-D-glycerate + ADP + H+  (cytosol)
   Genes: (SMU61_RS06495 or WP_002283117.1) or SMU61_RS06015
   MetaNetX MNXR2756

3. Isocitrate:NADP+ Oxidoreductase (Decarboxylating) Ec:1.1.1.42 (r0422)
   Isocitrate + NADP+ ⇌ oxalatosuccinate(3-) + H+ + NADPH  (cytosol)
   Genes: SMU61_RS04765
   KEGG R01899; MetaNetX MNXR105340

4. Oxalosuccinate:NADP+ Oxidoreductase (Decarboxylating) Ec:1.1.1.42 (r0082)
   oxalatosuccinate(3-) + H+ → 2-Oxoglutarate + CO2  (cytosol)
   Genes: SMU61_RS04765
   KEGG R00268; MetaNetX MNXR105305

Genes: SMU61_RS04760, SMU61_RS04725, SMU61_RS04730, WP_002277988.1, SMU61_RS00390, SMU61_RS04765, SMU61_RS06495, WP_002283117.1, SMU61_RS06015